Fatty acid oxidation in Escherichia coli MP021552 11
Subsystem of AGORA2 Escherichia coli MP021552 11, a genome-scale metabolic model of Escherichia coli MP021552 11, version 2.01. It holds 22 reactions and 23 genes.

1. acetyl-CoA C-acyltransferase (butanoyl-CoA) (r) (ACACT2r), EC 2.3.1.16
   Acetyl-CoA + Butanoyl-CoA <=> 3-Oxohexanoyl-CoA + CoA  (cytosol)
   Genes: (ECMP02155211_RS14845 or ECMP02155211_RS22675 or WP_000438729.1 or WP_000531917.1 or ECMP02155211_RS15460) or (ECMP02155211_RS14845 or ECMP02155211_RS22675 or WP_001679116.1 or ECMP02155211_RS15460 or WP_000656029.1 or ECMP02155211_RS17800)

2. acetyl-CoA C-acyltransferase (hexanoyl-CoA) (r) (ACACT3r), EC 2.3.1.16
   Acetyl-CoA + Hexanoyl-CoA (n-C6:0CoA) <=> 3-Oxooctanoyl-CoA + CoA  (cytosol)
   Genes: WP_000531917.1 or WP_000438729.1 or ECMP02155211_RS14845 or ECMP02155211_RS22675 or ECMP02155211_RS15460

3. acetyl-CoA C-acyltransferase (octanoyl-CoA) (r) (ACACT4r), EC 2.3.1.16
   Acetyl-CoA + Octanoyl-CoA (n-C8:0CoA) <=> 3-Oxodecanoyl-CoA + CoA  (cytosol)
   Genes: ECMP02155211_RS15460 or WP_000531917.1 or WP_000438729.1 or ECMP02155211_RS14845 or ECMP02155211_RS22675

4. acetyl-CoA C-acyltransferase (decanoyl-CoA) (r) (ACACT5r), EC 2.3.1.16
   Acetyl-CoA + Decanoyl-CoA (n-C10:0CoA) <=> 3-Oxododecanoyl-CoA + CoA  (cytosol)
   Genes: ECMP02155211_RS15460 or ECMP02155211_RS22675 or ECMP02155211_RS14845 or WP_000438729.1 or WP_000531917.1

5. acetyl-CoA C-acyltransferase (dodecanoyl-CoA) (r) (ACACT6r), EC 2.3.1.16
   Acetyl-CoA + Dodecanoyl-CoA (n-C12:0CoA) <=> 3-Oxotetradecanoyl-CoA + CoA  (cytosol)
   Genes: WP_000438729.1 or WP_000531917.1 or ECMP02155211_RS22675 or ECMP02155211_RS14845 or ECMP02155211_RS15460

6. acetyl-CoA C-acyltransferase (tetradecanoyl-CoA) (r) (ACACT7r), EC 2.3.1.16
   Acetyl-CoA + Tetradecanoyl-CoA (n-C14:0CoA) <=> 3-oxopalmitoyl-CoA(4-) + CoA  (cytosol)
   Genes: ECMP02155211_RS15460 or WP_000438729.1 or WP_000531917.1 or ECMP02155211_RS22675 or ECMP02155211_RS14845

7. O-Acylcarnitine acylhydrolase (ACAH)
   H2O + O-Acylcarnitine <=> R total + L-Carnitine + H+  (cytosol)
   Genes: WP_000815449.1 or ECMP02155211_RS05805

8. crotonobetainyl-CoA: carnitine CoA transferase (CRNCBCT), EC 2.8.3.21
   L-Carnitine + crotonobetainyl-CoA <=> L-Carnitinyl-CoA + crotonobetaine  (cytosol)
   Genes: ECMP02155211_RS02405

9. Butyrobetainyl-CoA conversion to crotonobetainyl-CoA (BBTCOAOX)
   gamma-butyrobetainyl-CoA + NAD+ <=> crotonobetainyl-CoA + H+ + NADH  (cytosol)

10. Acylcoa Hydrolase, Cis, Cis-11, 14-Eicosadienoyl Coenzyme A (CE4843HYDc)
   cis,cis-11,14-eicosadienoyl-CoA + H2O => CoA + Cis,Cis-11,14-Eicosadienoic Acid + H+  (cytosol)
   Genes: ECMP02155211_RS03895 or ECMP02155211_RS14480 or WP_000425460.1

11. (13Z,16Z)-Docosadi-13,16-enoyl-CoA hydrolase (DCOAH)
   (13Z,16Z)-Docosadi-13,16-enoyl-CoA + H2O <=> CoA + 13,16-Docosadienoic acid + 2 H+  (cytosol)
   Genes: WP_000425460.1 or ECMP02155211_RS14480 or ECMP02155211_RS03895

12. fatty-acyl-ACP hydrolase (FA80ACPHi), EC 3.1.2.21
   H2O + Octanoyl-ACP (n-C8:0ACP) => acyl carrier protein + H+ + octanoate (n-C8:0)  (cytosol)
   Genes: ECMP02155211_RS03895 or ECMP02155211_RS14480 or WP_000425460.1

13. Acetyl Coenzyme A Acp Transacylase (ACOATA), EC 2.3.1.38
   acyl carrier protein + Acetyl-CoA <=> Acetyl-ACP + CoA  (cytosol)
   Genes: ECMP02155211_RS08070 and ECMP02155211_RS08090

14. fatty-acyl-ACP hydrolase (FAACPH)
   Decanoyl-ACP (n-C10:0ACP) + H2O <=> acyl carrier protein + caprate + H+  (cytosol)
   Genes: WP_000425460.1 or ECMP02155211_RS14480 or ECMP02155211_RS03895

15. Malonyl Coenzyme A-Acp Transacylase (MCOATA), EC 2.3.1.85
   acyl carrier protein + Malonyl-CoA <=> CoA + Malonyl-[acyl-carrier protein]  (cytosol)
   Genes: ECMP02155211_RS08075

16. (3S)-3-Hydroxyacyl-CoA:NAD+ oxidoreductase (HACLCOAOR)
   (S)-3-Hydroxyacyl-CoA + NAD+ <=> 3-Oxoacyl-CoA + H+ + NADH  (cytosol)
   Genes: ECMP02155211_RS22680 or ECMP02155211_RS15455

17. (S)-3-Hydroxybutanoate:2-oxoglutarate oxidoreductase (HBOGOR)
   (S)-3-Hydroxybutanoate + 2-Oxoglutarate <=> Acetoacetate + (R)-2-Hydroxyglutarate  (cytosol)
   Genes: WP_001377386.1

18. Palmitoyl Coenzyme A Hydrolase (HMR_0366), EC 3.1.2.2
   clupanodonyl CoA + H2O => clupanodonic acid + CoA + H+  (cytosol)
   Genes: WP_000425460.1 or ECMP02155211_RS03895 or ECMP02155211_RS14480

19. Palmitoyl Coenzyme A Hydrolase (HMR_0382), EC 3.1.2.2
   11Z,14Z,17Z-Eicosatrienoyl Coenzyme A + H2O => 11,14,17-Eicosatrienoic acid + CoA + H+  (cytosol)
   Genes: ECMP02155211_RS03895 or ECMP02155211_RS14480 or WP_000425460.1

20. Palmitoyl Coenzyme A Hydrolase (HMR_0414), EC 3.1.2.2
   adrenyl coenzyme A + H2O => adrenic acid + CoA + H+  (cytosol)
   Genes: ECMP02155211_RS03895 or ECMP02155211_RS14480 or WP_000425460.1

21. Palmitoyl-CoA:retinol O-acyltransferase (PCOAAT)
   O2 + Palmitoyl-CoA (n-C16:0CoA) + All-trans-Retinol => Retinyl Palmitate + CoA + H2O  (cytosol)
   Genes: WP_000086722.1 or ECMP02155211_RS15210

22. (5-Glutamyl)-Peptide:Amino-Acid 5-Glutamyltransferase Arachidonic Acid Metabolism (r0641), EC 3.4.19.14
   H2O + leukotriene C4(2-) <=> L-glutamate + Leukotriene D4  (cytosol)
   Genes: WP_000513775.1